One subsystem of 2702.488 (emmamglass/bacterialvaginosis_interactions), a genome-scale metabolic model of Gardnerella vaginalis: 9 reactions and 6 genes.
The model file names no subsystems; reactions are grouped by the subsystem or pathway that their identifiers have in BiGG, VMH, KEGG or MetaCyc, so a group may be only a fragment of its pathway.
Identifiers like gvh:HMPREF9231_0431 are KEGG genes, often of other species, which seem to stand in for this genome's matching genes.

- 2 NAD + CoA + Mevalonic acid <=> 2 NADH + HMG-CoA + 2 H+ in the cytosol. Hydroxymethylglutaryl-Coa Reductase (EC 1.1.1.88), encoded by gvh:HMPREF9231_0431.
- 1-Hydroxy-2-methyl-2-butenyl 4-diphosphate + NADH + H+ => DMAPP + H2O + NAD in the cytosol. (E)-4-hydroxy-3-methylbut-2-en-1-yl diphosphate reductase (EC 1.17.1.2), encoded by tfr:BR63_04245.
- Isopentenyldiphosphate <=> DMAPP in the cytosol. Isopentenylpyrophosphate Isomerase (EC 5.3.3.2), encoded by gvg:HMPREF0421_21151.
- Isopentenyldiphosphate + DMAPP => PPi + H+ + Geranyldiphosphate in the cytosol. (2E,6E)-farnesyl diphosphate synthetase (EC 2.5.1.1), encoded by gvg:HMPREF0421_20604.
- Geranyldiphosphate + Isopentenyldiphosphate => Farnesyldiphosphate + PPi + H+ in the cytosol. (2E,6E)-farnesyl diphosphate synthase (EC 2.5.1.10), encoded by gvg:HMPREF0421_20604.
- Isopentenyldiphosphate + Farnesyldiphosphate => Geranylgeranyl diphosphate + PPi + H+ in the cytosol. Trans,Trans-Farnesyl-Diphosphate:Isopentenyl-Diphosphate Farnesyltranstransferase (EC 2.5.1.29), encoded by gvg:HMPREF0421_20604.
- NADPH + H+ + 1-Hydroxy-2-methyl-2-butenyl 4-diphosphate => Isopentenyldiphosphate + H2O + NADP in the cytosol. (E)-4-hydroxy-3-methylbut-2-en-1-yl diphosphate reductase (EC 1.17.1.2), encoded by tfr:BR63_04245.
- trans,trans,cis-Geranylgeranyl diphosphate + 7 Isopentenyldiphosphate => 7 PPi + 7 H+ + Bactoprenyl diphosphate in the cytosol. Di-Trans,Poly-Cis-Decaprenyl-Diphosphate:Isopentenyl-Diphosphate (EC 2.5.1.31), encoded by gvg:HMPREF0421_20508.
- 5-diphosphomevalonate + ATP => Isopentenyldiphosphate + ADP + Phosphate + CO2 in the cytosol. Atp:(R)-5-Diphosphomevalonate Carboxy-Lyase (Adding Atp; Isopentenyl-Diphosphate-Forming) (EC 4.1.1.33), encoded by gvg:HMPREF0421_21152.

Subsystem: Terpenoid backbone biosynthesis